2-methylpropene degradation in Stanieria cyanosphaera
Subsystem of Stanieria-Cyanosphaera (paromita98/RECONSTRUCTION-OF-GENOME-SCALE-METABOLIC-MODEL), a genome-scale metabolic model of Stanieria cyanosphaera. It holds 21 reactions and 1 gene.

- 2 Acetyl-CoA ⇌ CoA + Acetoacetyl-CoA in the cytosol. Acetyl-CoA:acetyl-CoA C-acetyltransferase (EC 2.3.1.9), encoded by NC_019748_1_4786513_4787691.
- NAD + (S)-3-Hydroxybutyryl-CoA ⇌ H+ + NADH + Acetoacetyl-CoA in the cytosol. (S)-3-Hydroxybutanoyl-CoA:NAD+ oxidoreductase (EC 1.1.1.35), no gene assigned.
- Acetyl-CoA + Butyryl-CoA ⇌ CoA + 3-Oxohexanoyl-CoA in the cytosol. butanoyl-CoA:acetyl-CoA C-butanoyltransferase (EC 2.3.1.9, 2.3.1.16), no gene assigned.
- NAD + (S)-Hydroxyhexanoyl-CoA ⇌ H+ + NADH + 3-Oxohexanoyl-CoA in the cytosol. (S)-Hydroxyhexanoyl-CoA:NAD+ oxidoreductase (EC 1.1.1.35), no gene assigned.
- NAD + (S)-3-Hydroxyhexadecanoyl-CoA ⇌ H+ + NADH + 3-Oxopalmitoyl-CoA in the cytosol. (S)-3-Hydroxyhexadecanoyl-CoA:NAD+ oxidoreductase (EC 1.1.1.35), no gene assigned.
- NAD + (S)-3-Hydroxydodecanoyl-CoA ⇌ H+ + NADH + 3-Oxododecanoyl-CoA in the cytosol. (S)-3-Hydroxydodecanoyl-CoA:NAD+ oxidoreductase (EC 1.1.1.35), no gene assigned.
- NAD + (S)-Hydroxydecanoyl-CoA ⇌ H+ + NADH + 3-Oxodecanoyl-CoA in the cytosol. (S)-Hydroxydecanoyl-CoA:NAD+ oxidoreductase (EC 1.1.1.35), no gene assigned.
- NAD + (S)-Hydroxyoctanoyl-CoA ⇌ H+ + NADH + 3-Oxooctanoyl-CoA in the cytosol. (S)-Hydroxyoctanoyl-CoA:NAD+ oxidoreductase (EC 1.1.1.35), no gene assigned.
- NAD + 3alpha,7alpha,24-Trihydroxy-5beta-cholestanoyl-CoA ⇌ H+ + NADH + 3alpha,7alpha-Dihydroxy-5beta-24-oxocholestanoyl-CoA in the cytosol. 3alpha,7alpha,24-trihydroxy-5beta-cholestanoyl-CoA:NAD+ oxidoreductase (EC 1.1.1.35), no gene assigned.
- NAD + 3alpha,7alpha,12alpha,24-Tetrahydroxy-5beta-cholestanoyl-CoA ⇌ H+ + NADH + 3alpha,7alpha,12alpha-Trihydroxy-5beta-24-oxocholestanoyl-CoA in the cytosol. 3alpha,7alpha,12alpha,24-tetrahydroxy-5beta-cholestanoyl-CoA:NAD+ oxidoreductase (EC 1.1.1.35), no gene assigned.
- NAD + (24R,25R)-3alpha,7alpha,12alpha,24-Tetrahydroxy-5beta-cholestan-26- oyl-CoA ⇌ H+ + NADH + 3alpha,7alpha,12alpha-Trihydroxy-5beta-24-oxocholestanoyl-CoA in the cytosol. 3alpha,7alpha,12alpha,24-tetrahydroxy-5beta-cholestanoyl-CoA:NAD+ oxidoreductase (EC 1.1.1.35), no gene assigned.
- NAD + (Hydroxymethylphenyl)succinyl-CoA ⇌ H+ + NADH + Benzoylsuccinyl-CoA in the cytosol. (3S)-3-Hydroxyacyl-CoA:NAD+ oxidoreductase (EC 1.1.1.35), no gene assigned.
- H+ + NADH + 3-Oxoadipyl-CoA → NAD + (3S)-3-Hydroxyadipyl-CoA in the cytosol. (S)-3-hydroxyacyl-CoA:NAD+ oxidoreductase (EC 1.1.1.35), no gene assigned.
- NAD + (S)-3-Hydroxyacyl-CoA ⇌ H+ + NADH + 3-Oxoacyl-CoA in the cytosol. (3S)-3-Hydroxyacyl-CoA:NAD+ oxidoreductase (EC 1.1.1.35), no gene assigned.
- H+ + NADH + 3-Oxotetradecanoyl-CoA → NAD + (S)-3-Hydroxytetradecanoyl-CoA in the cytosol. (S)-3-Hydroxytetradecanoyl-CoA:NAD+ oxidoreductase (EC 1.1.1.35), no gene assigned.
- NAD + 3-Hydroxy-OPC8-CoA ⇌ H+ + NADH + 3-Oxo-OPC8-CoA in the cytosol. rxn07680 (EC 1.1.1.35), no gene assigned.
- NAD + 3-Hydroxy-OPC6-CoA ⇌ H+ + NADH + 3-Oxo-OPC6-CoA in the cytosol. rxn07684 (EC 1.1.1.35), no gene assigned.
- NAD + 3-Hydroxy-OPC4-CoA ⇌ H+ + NADH + 3-Oxo-OPC4-CoA in the cytosol. rxn07688 (EC 1.1.1.35), no gene assigned.
- NAD + 3-Hydroxy-5-methylhex-4-enoyl-CoA ⇌ H+ + NADH + 5-Methyl-3-oxo-4-hexenoyl-CoA in the cytosol. 3-hydroxy-5-methylhex-4-enoyl-CoA:NAD+ oxidoreductase (EC 1.1.1.35), no gene assigned.
- NAD + (S)-3-Hydroxyoctadecanoyl-CoA → H+ + NADH + 3-Oxostearoyl-CoA in the cytosol. 3-hydroxyacyl-CoA dehydrogenase (3-oxooctadecanoyl-CoA) (EC 1.1.1.35), no gene assigned.
- NAD + (2R)-3-hydroxy-2-methylpropanoate ⇌ H+ + NADH + (2S)-2-methyl-3-oxopropanoate in the cytosol. 3-Hydroxy-2-methylpropanoate:NAD+ oxidoreductase (EC 1.1.1.31), no gene assigned.